Cardiolipin Biosynthesis CL(16:0/18:1(9Z)/20:4(5Z,8Z,11Z,14Z)/20:4(8Z,11Z,14Z,17Z)) (SMP0098505, PW099528)

Organism: Drosophila melanogaster
Category: Metabolic

Summary:
Cardiolipin (CL) is an important component of the inner mitochondrial membrane where it constitutes about 20% of the total lipid composition. It is essential for the optimal function of numerous enzymes that are involved in mitochondrial energy metabolism (Wikipedia). Cardiolipin biosynthesis occurs mainly in the mitochondria, but there also exists an alternative synthesis route for CDP-diacylglycerol that takes place in the endoplasmic reticulum. This second route may supplement this pathway. All membrane-localized enzymes are coloured dark green in the image. First, dihydroxyacetone phosphate (or glycerone phosphate) from glycolysis is used by the cytosolic enzyme glycerol-3-phosphate dehydrogenase [NAD(+)] to synthesize sn-glycerol 3-phosphate. Second, the mitochondrial outer membrane enzyme glycerol-3-phosphate acyltransferase esterifies an acyl-group to the sn-1 position of sn-glycerol 3-phosphate to form 1-acyl-sn-glycerol 3-phosphate (lysophosphatidic acid or LPA). Third, the enzyme 1-acyl-sn-glycerol-3-phosphate acyltransferase converts LPA into phosphatidic acid (PA or 1,2-diacyl-sn-glycerol 3-phosphate) by esterifying an acyl-group to the sn-2 position of the glycerol backbone. PA is then transferred to the inner mitochondrial membrane to continue cardiolipin synthesis. Fourth, magnesium-dependent phosphatidate cytidylyltransferase catalyzes the conversion of PA into CDP-diacylglycerol. Fifth, CDP-diacylglycerol--glycerol-3-phosphate 3-phosphatidyltransferase synthesizes phosphatidylglycerophosphate (PGP). Sixth, phosphatidylglycerophosphatase and protein-tyrosine phosphatase dephosphorylates PGP to form phosphatidylglycerol (PG). Last, cardiolipin synthase catalyzes the synthesis of cardiolipin by transferring a phosphatidyl group from a second CDP-diacylglycerol to PG. It requires a divalent metal cation cofactor.

Reactions and transport:
1. NADH + Dihydroxyacetone phosphate + Hydrogen Ion => NAD + Glycerol 3-phosphate; enzyme: Glycerol-3-phosphate dehydrogenase [NAD(+)], cytoplasmic (Gpdh)
2. Palmityl-CoA + Glycerol 3-phosphate => Coenzyme A + LPA(16:0/0:0); enzyme: BcDNA.GH07066 (mino)
3. Oleoyl-CoA + LPA(16:0/0:0) => Coenzyme A + PA(16:0/18:1(9Z)); enzyme: 1-acyl-sn-glycerol-3-phosphate acyltransferase (Agpat1)
4. Transport: PA(16:0/18:1(9Z)) [Mitochondrial Outer Membrane] => PA(16:0/18:1(9Z)) [Mitochondrial Inner Membrane]
5. PA(16:0/18:1(9Z)) + Cytidine triphosphate => CDP-DG(16:0/18:1(9Z)) + Pyrophosphate; enzyme: Phosphatidate cytidylyltransferase (CdsA-RA); EC 2.7.7.41
6. CDP-DG(16:0/18:1(9Z)) + Glycerol 3-phosphate => Cytidine monophosphate + PGP(16:0/18:1(9Z)); enzyme: CDP-diacylglycerol--glycerol-3-phosphate 3-phosphatidyltransferase (PL D); EC 2.7.8.5
7. Water + PGP(16:0/18:1(9Z)) => PG(16:0/18:1(9Z)) + Phosphate; enzyme: Phosphatidylglycerophosphatase and protein-tyrosine phosphatase 1 (PTPMT1)
8. PG(16:0/18:1(9Z)) + CDP-DG(20:4(5Z,8Z,11Z,14Z)/20:4(8Z,11Z,14Z,17Z)) => Cytidine monophosphate + CL(16:0/18:1(9Z)/20:4(5Z,8Z,11Z,14Z)/20:4(8Z,11Z,14Z,17Z)); enzyme: Probable cardiolipin synthase (CMP-forming) (CLS)

Linked pathways:
Glycolysis via Dihydroxyacetone phosphate

Proteins:
Phosphatidate cytidylyltransferase (CdsA-RA, B6IDT4); BcDNA.GH07066 (mino, Q9Y137); 1-acyl-sn-glycerol-3-phosphate acyltransferase (Agpat1, Q9VYJ4); Glycerol-3-phosphate dehydrogenase [NAD(+)], cytoplasmic (Gpdh, Q9VML0); CDP-diacylglycerol--glycerol-3-phosphate 3-phosphatidyltransferase (PL D, Q9VE36); Phosphatidylglycerophosphatase and protein-tyrosine phosphatase 1 (PTPMT1, Q9VCI6); Probable cardiolipin synthase (CMP-forming) (CLS, Q9VBN4)

Metabolites:
CDP-DG(16:0/18:1(9Z)); CDP-DG(20:4(5Z,8Z,11Z,14Z)/20:4(8Z,11Z,14Z,17Z)); CL(16:0/18:1(9Z)/20:4(5Z,8Z,11Z,14Z)/20:4(8Z,11Z,14Z,17Z)); Coenzyme A; Cytidine monophosphate; Cytidine triphosphate; Dihydroxyacetone phosphate; Glycerol 3-phosphate; Hydrogen Ion; LPA(16:0/0:0); NAD; NADH; Oleoyl-CoA; PA(16:0/18:1(9Z)); PG(16:0/18:1(9Z)); PGP(16:0/18:1(9Z)); Palmityl-CoA; Phosphate; Pyrophosphate; Water